One subsystem of 260223_iJN1463_updated_6 (AzizBenA/iJN1463_plastic_producer), a genome-scale metabolic model of Pseudomonas putida KT2440: 15 reactions and 20 genes.
The model file names no subsystems; reactions are grouped by the subsystem or pathway that their identifiers have in BiGG, VMH, KEGG or MetaCyc, so a group may be only a fragment of its pathway.

- 1-(2-Carboxyphenylamino)-1-deoxy-D-ribulose 5-phosphate + H+ → C'-(3-Indolyl)-glycerol 3-phosphate + CO2 + H2O in the cytosol. Indole-3-glycerol-phosphate synthase (EC 4.1.1.48), encoded by trpC [PP_0422].
- C'-(3-Indolyl)-glycerol 3-phosphate → Glyceraldehyde 3-phosphate + Indole in the cytosol. Tryptophan synthase (indoleglycerol phosphate) (EC 4.1.2.8, 4.2.1.20), encoded by trpA [PP_0082] and trpB [PP_0083].
- Indole + L-Serine → H2O + L-Tryptophan in the cytosol. Tryptophan synthase (indole) (EC 4.2.1.122, 4.2.1.20), encoded by trpA [PP_0082] and trpB [PP_0083].
- 2-Oxoglutarate + L-Phenylalanine ⇌ L-Glutamate + Phenylpyruvate in the cytosol. Phenylalanine transaminase (EC 2.6.1.57, 2.6.1.5, 2.6.1.9, 2.6.1.1), encoded by tyrB [PP_1972] or amaC [PP_3590].
- 2-Oxoglutarate + L-Tyrosine ⇌ 3-(4-Hydroxyphenyl)pyruvate + L-Glutamate in the cytosol. Tyrosine transaminase (EC 2.6.1.57, 2.6.1.5, 2.6.1.9, 2.6.1.1), encoded by tyrB [PP_1972] or amaC [PP_3590].
- 3-Dehydroshikimate + H+ + NADPH ⇌ NADP+ + Shikimate in the cytosol. Shikimate dehydrogenase (EC 1.1.1.25, 1.1.1.282), encoded by PP_3002 or aroE [PP_0074] or PP_2406 or PP_3768.
- ATP + Shikimate → ADP + H+ + Shikimate 5-phosphate in the cytosol. Shikimate kinase (EC 2.7.1.71), encoded by aroK [PP_5079].
- 5-O-(1-Carboxyvinyl)-3-phosphoshikimate → Chorismate + Phosphate in the cytosol. Chorismate synthase (EC 4.2.3.5), encoded by aroC [PP_1830].
- Chorismate + L-Glutamine → Anthranilate + L-Glutamate + H+ + Pyruvate in the cytosol. Anthranilate synthase (EC 4.1.3.27), encoded by trpE [PP_0417] and pabA [PP_0420].
- Anthranilate + 5-Phospho-alpha-D-ribose 1-diphosphate → Diphosphate + N-(5-Phospho-D-ribosyl)anthranilate in the cytosol. Anthranilate phosphoribosyltransferase (EC 2.4.2.18), encoded by trpD [PP_0421].
- Chorismate → Prephenate in the cytosol. Chorismate mutase (EC 5.4.99.5), encoded by pheA [PP_1769].
- NAD+ + Prephenate → 3-(4-Hydroxyphenyl)pyruvate + CO2 + NADH in the cytosol. Prephenate dehydrogenase (EC 1.3.1.12), encoded by PP_1770.
- H+ + Prephenate → CO2 + H2O + Phenylpyruvate in the cytosol. Prephenate dehydratase (EC 4.2.1.91, 4.2.1.51), encoded by pheA [PP_1769].
- D-Erythrose 4-phosphate + H2O + Phosphoenolpyruvate → 2-Dehydro-3-deoxy-D-arabino-heptonate 7-phosphate + Phosphate in the cytosol. 3-deoxy-D-arabino-heptulosonate 7-phosphate synthetase (EC 2.5.1.54), encoded by aroF-II [PP_3080] or aroF-I [PP_2324] or aroH [PP_1866].
- 2-Dehydro-3-deoxy-D-arabino-heptonate 7-phosphate → 3-Dehydroquinate + Phosphate in the cytosol. 3-dehydroquinate synthase (EC 4.2.3.4), encoded by aroB [PP_5078].

Subsystem: Tyrosine, Tryptophan, and Phenylalanine Metabolism